One subsystem of Published model iMM1415, a genome-scale metabolic model of Mus musculus: 6 reactions and 10 genes.
The model file names no subsystems; reactions are grouped by the subsystem or pathway that their identifiers have in BiGG, VMH, KEGG or MetaCyc, so a group may be only a fragment of its pathway.

reaction | equation | compartment | EC | gene rule | PMID
3-hydroxypropionate dehydrogenase | 3-Hydroxypropanoate + NAD+ ⇌ H+ + Malonate semialdehyde + NADH | cytosol | 1.1.1.59 | - | -
Acetoacetyl-CoA:acetate CoA-transferase | Acetoacetate + ATP C10H12N5O13P3 + CoA ⇌ Acetoacetyl-CoA + AMP C10H12N5O7P + Diphosphate | cytosol | 6.2.1.16 | Aacs | -
Acetyl-CoA synthase (propionate) | ATP C10H12N5O13P3 + CoA + Propionate (n-C3:0) → AMP C10H12N5O7P + Propanoyl-CoA + Diphosphate | cytosol | 6.2.1.17 | Acss2 or Aacs or Acss2 | -
Acetoacetate decarboxylation (irreversible), mitochondrial | Acetoacetate + H+ → Acetone + CO2 | mitochondria | 4.1.1.4 | - | -
Methylmalonate-semialdehyde dehydrogenase (acylating) | CoA + Malonate semialdehyde + NAD+ → Acetyl-CoA + CO2 + NADH | mitochondria | 1.2.1, 1.2.1.18, 1.2.1.27 | Aldh6a1 | -
Propanoyl-CoA:(acceptor) 2,3-oxidoreductase | FAD + Propanoyl-CoA → FADH2 + Propenoyl-CoA | mitochondria | 1.3.8.7 | Acad10 or Acad8 or Acadsb or Acads or Acad11 or Acadm or Acad9 | -

Subsystem: Propanoate metabolism